One subsystem of AGORA2 Streptococcus sanguinis SK49, a genome-scale metabolic model of Streptococcus sanguinis SK49, version 2.01: 6 reactions and 8 genes.

1. acetolactate decarboxylase, EC 4.1.1.5
   (S)-2-Acetolactate + H+ → (R)-Acetoin + CO2  (cytosol)
   Genes: WP_002921628.1 or HMPREF9380_RS03560

2. acetoin dehydrogenase complex, EC 2.3.1.190
   (R)-Acetoin + CoA + NAD+ ⇌ Acetaldehyde + Acetyl-CoA + H+ + NADH  (cytosol)
   Genes: HMPREF9380_RS04665 and HMPREF9380_RS04670 and HMPREF9380_RS04675 and HMPREF9380_RS04680

3. R R butanediol dehydrogenase, EC 1.1.1.4
   R R 2 3 Butanediol + NAD+ ⇌ (R)-Acetoin + H+ + NADH  (cytosol)
   Genes: HMPREF9380_RS08295

4. acyl-CoA dehydrogenase (butanoyl-CoA), EC 1.3.8.1
   crotonoyl-CoA(4-) + H+ + NADH ⇌ Butanoyl-CoA + NAD+  (cytosol)
   Genes: HMPREF9380_RS02120

5. acyl-CoA dehydrogenase (hexanoyl-CoA), EC 1.3.8.1
   H+ + trans-Hex-2-enoyl-CoA + NADH ⇌ Hexanoyl-CoA (n-C6:0CoA) + NAD+  (cytosol)
   Genes: HMPREF9380_RS02120

6. (S,S)-Butane-2,3-diol:NAD+ oxidoreductase, EC 1.1.1.76
   (S,S)-2,3-Butanediol + NAD+ ⇌ (S)-Acetoin + H+ + NADH  (cytosol)
   Genes: HMPREF9380_RS08295

Subsystem: Butanoate metabolism